Tryptophan metabolism - Sphingobium indicum B90A
KEGG pathway sinb00380
Organism: Sphingobium indicum B90A (Prokaryotes > Bacteria > Alphaproteobacteria > Sphingobium)
Derived from the reference map by orthology, which does not show that the pathway is active here.
Class: Metabolism > Amino acid metabolism

Reactions:
2-Aminomuconate semialdehyde => 2-Aminomuconate. 2-Aminomuconate semialdehyde + NAD+ + H2O <=> 2-Aminomuconate + H+ + NADH (R03889, EC 1.2.1.32). Catalysed by aminomuconate-semialdehyde/2-hydroxymuconate-6-semialdehyde dehydrogenase: SIDU_08335.
3-Hydroxyanthranilate => Cinnavalininate. 2 3-Hydroxyanthranilate + 4 Oxygen <=> Cinnavalininate + 2 Superoxide + 2 Hydrogen peroxide + 2 H+ (R02670, EC 1.11.1.21). Catalysed by catalase-peroxidase: SIDU_18385.
Indole-3-acetaldehyde => Indole-3-acetate. Indole-3-acetaldehyde + NAD+ + H2O <=> Indole-3-acetate + NADH + H+ (R02678, EC 1.2.1.3). Catalysed by aldehyde dehydrogenase (NAD+): SIDU_13890.
2-Oxoadipate => Glutaryl-CoA. 2-Oxoadipate + CoA + NAD+ <=> Glutaryl-CoA + CO2 + NADH + H+ (R01933, EC 1.2.1.-). Catalysed by dihydrolipoyl dehydrogenase: SIDU_02865, SIDU_05045; 2-oxoglutarate dehydrogenase E2 component (dihydrolipoamide succinyltransferase): SIDU_02855.
Crotonoyl-CoA => (S)-3-Hydroxybutanoyl-CoA. (S)-3-Hydroxybutanoyl-CoA <=> Crotonoyl-CoA + H2O (R03026, EC 4.2.1.17). Catalysed by enoyl-CoA hydratase: SIDU_04990; 3-hydroxyacyl-CoA dehydrogenase / enoyl-CoA hydratase / 3-hydroxybutyryl-CoA epimerase: SIDU_04960.
(S)-3-Hydroxybutanoyl-CoA => Acetoacetyl-CoA. (S)-3-Hydroxybutanoyl-CoA + NAD+ <=> Acetoacetyl-CoA + NADH + H+ (R01975, EC 1.1.1.35). Catalysed by 3-hydroxyacyl-CoA dehydrogenase / enoyl-CoA hydratase / 3-hydroxybutyryl-CoA epimerase: SIDU_04960.
Acetoacetyl-CoA => Acetyl-CoA. 2 Acetyl-CoA <=> CoA + Acetoacetyl-CoA (R00238, EC 2.3.1.9). Catalysed by acetyl-CoA C-acetyltransferase: SIDU_04965, SIDU_05850, SIDU_10955, SIDU_11695, SIDU_18410.
5-Hydroxyindoleacetaldehyde => 5-Hydroxyindoleacetate. 5-Hydroxyindoleacetaldehyde + NAD+ + H2O <=> 5-Hydroxyindoleacetate + H+ + NADH (R04903, EC 1.2.1.3). Catalysed by aldehyde dehydrogenase (NAD+): SIDU_13890.
